One subsystem of AGORA2 Staphylococcus aureus subsp aureus CIG1114, a genome-scale metabolic model of Staphylococcus aureus subsp aureus CIG1114, version 2.01: 8 reactions and 9 genes.

1. L-alanine dehydrogenase, EC 1.4.1.1
   L-alanine + H2O + NAD+ => H+ + NADH + Ammonium + Pyruvate  (cytosol)
   Genes: 931433.3.1954.peg or 931433.3.2282.peg

2. Alanine Racemase, EC 5.1.1.1
   L-alanine <=> D-alanine  (cytosol)
   Genes: 931433.3.2638.peg

3. D-alanine--D-alanine ligase (EC 6.3.2.4)
   2 D-alanine + ATP => ADP + D-Alanyl-D-alanine + H+ + phosphate  (cytosol)

4. Argininosuccinate Lyase, EC 4.3.2.1
   N(omega)-(L-Arginino)succinate <=> L-arginine + Fumarate  (cytosol)
   Genes: 931433.3.1445_26.peg or 931433.3.2483_25.peg

5. Argininosuccinate Synthase, EC 6.3.4.5
   L-aspartate + ATP + L-citrulline => AMP + N(omega)-(L-Arginino)succinate + H+ + Diphosphate  (cytosol)
   Genes: 931433.3.1446_23.peg

6. Asparagine Synthase (Glutamine-Hydrolysing), EC 6.3.5.4
   L-aspartate + ATP + L-glutamine + H2O => AMP + L-asparagine + L-glutamate + H+ + Diphosphate  (cytosol)

7. L-Asparagine Amidohydrolase / Cyanoamino Acid Metabolism / Nitrogen Metabolism Ec:3.5.1.1 Ec:3.5.1.38
   L-asparagine + H2O => L-aspartate + Ammonium  (cytosol)
   Genes: 931433.3.1994_15.peg

8. Aspartate Transaminase, EC 2.6.1.1
   2-Oxoglutarate + L-aspartate <=> L-glutamate + Oxaloacetate  (cytosol)
   Genes: 931433.3.2512.peg or 931433.3.647.peg

Subsystem: Alanine and aspartate metabolism